16bestgem Phaeodactylum tricornutum: guanosine nucleotides degradation III
Organism: Phaeodactylum tricornutum
4 reactions and 18 genes.

reaction | equation | compartment | EC | gene rule | PMID
5'-Nucleotidase or metallophosphoesterase | GMP + H2O -> guanosine + phosphate | cytosol | - | (PHATRDRAFT_1358) or (PHATRDRAFT_48446) or (PHATRDRAFT_13606) or (PHATRDRAFT_7007 and PHATRDRAFT_9879) or (PHATRDRAFT_43694) or (PHATRDRAFT_1784) or (PHATRDRAFT_42824 and PHATRDRAFT_34724 and PHATR_33380 and PHATR_33622 and PHATR_44200 and PHATR_44029 and PHATRDRAFT_45112) or (PHATR_44174) | -
guanosine:orthophosphate ribosyltransferase | guanosine + phosphate <-> guanine + α-D-ribose-1-phosphate | cytosol | - | PHATRDRAFT_15948 | -
Guanine aminohydrolase | H+ + H2O + guanine -> ammonium + xanthine | cytosol | - | PHATRDRAFT_1769 | -
xanthine:NAD+ oxidoreductase | xanthine + NAD+ + H2O <-> H+ + urate + NADH | cytosol | - | PHATRDRAFT_15968 | -

Genes: PHATRDRAFT_1769, PHATRDRAFT_1358, PHATRDRAFT_48446, PHATRDRAFT_13606, PHATRDRAFT_7007, PHATRDRAFT_9879, PHATRDRAFT_43694, PHATRDRAFT_1784, PHATRDRAFT_42824, PHATRDRAFT_34724, PHATR_33380, PHATR_33622, PHATR_44200, PHATR_44029, PHATRDRAFT_45112, PHATR_44174, PHATRDRAFT_15948, PHATRDRAFT_15968